HS (PaulineGHG/aucomana): L-ornithine biosynthesis II
Organism: an organism or community that the file does not name
4 reactions and 4 genes.

- NAD(P)+ + H2O + L-glutamate <=> NAD(P)H + 2-oxoglutarate + ammonium + H+ in the cytosol. L-Glutamate:NAD+ oxidoreductase (deaminating), encoded by EcHS_A1845.
- L-ornithine + 2-oxoglutarate <=> L-glutamate + L-glutamate-5-semialdehyde in the cytosol. Ornithine--oxo-glutarate aminotransferase, encoded by EcHS_A3255.
- L-glutamate + ATP => γ-L-glutamyl 5-phosphate + ADP in the cytosol. glutamate 5-kinase, encoded by EcHS_A0269.
- γ-L-glutamyl 5-phosphate + NADPH + H+ => NADP+ + L-glutamate-5-semialdehyde + phosphate in the cytosol. gamma-glutamyl phosphate reductase, encoded by EcHS_A0270.